One subsystem of protein (tomstoten/bionetwork_project), a genome-scale metabolic model of an organism or community that the file does not name: 5 reactions and 9 genes.
The model file names no subsystems; reactions are grouped by the subsystem or pathway that their identifiers have in BiGG, VMH, KEGG or MetaCyc, so a group may be only a fragment of its pathway.
Gene identifiers with a prefix, such as tfa:BW733_11380, appear to be sequence matches in KEGG and can belong to other species.

1. Hydrogen selenide:NADP+ oxidoreductase, EC 1.8.1.-, 1.8.1.9
   3 NADPH + Selenite + 4 H+ <=> 3 NADP + Selenide + 3 H2O  (cytosol)
   Genes: tfa:BW733_11380 or mha:HF1_00510

2. CHLREDRAFT_179884 aminotransferase-like protein [SP:A8JGE3_CHLRE], EC 4.4.1.16
   Selenocysteine + AH2 <=> A + L-Alanine + Selenide  (cytosol)
   Genes: mhf:MHF_0275 or cuj:CUL131002_1183c

3. methaneselenol:NADP+ oxidoreductase, EC 1.8.1.9
   Methylselenic acid + 2 NADPH + 3 H+ <=> Methaneselenol + 2 H2O + 2 NADP  (cytosol)
   Genes: tfa:BW733_11380 or mha:HF1_00510

4. ATP:selenate adenylyltransferase, EC 2.7.7.4
   Selenate + ATP <=> PPi + Adenylylselenate  (cytosol)
   Genes: fsy:FsymDg_1844 or brk:CWS35_01960 or pmob:HG718_01310 or tdn:Suden_0158

5. Selenomethionine:tRNAMet ligase (AMP-forming), EC 6.1.1.10
   Selenomethionine + ATP + 2 H+ + tRNA(Met) <=> Selenomethionyl-tRNA(Met) + PPi + AMP  (cytosol)
   Genes: mhf:MHF_0037

Genes: tfa:BW733_11380, mha:HF1_00510, mhf:MHF_0275, cuj:CUL131002_1183c, fsy:FsymDg_1844, brk:CWS35_01960, pmob:HG718_01310, tdn:Suden_0158, mhf:MHF_0037

Subsystem: Selenocompound metabolism